11172 (SBRG/Pseudomonas_putida_GEMs): Xenobiotic tolerance
Organism: an organism or community that the file does not name
10 reactions and 9 genes.
The model file names no subsystems; reactions are grouped by the subsystem or pathway that their identifiers have in BiGG, VMH, KEGG or MetaCyc, so a group may be only a fragment of its pathway.

1. TNT nitroreductase 4 Hydroxylamino 2 6 dinitrotoluene
   H+ + 2 Nicotinamide adenine dinucleotide phosphate - reduced + 2 4 6 Trinitrotoluene => 4 Hydroxylamino 2 6 dinitrotoluene + H2O + 2 Nicotinamide adenine dinucleotide phosphate  (cytosol)
   Genes: PP_1254 or PP_0920 or PP_1478 or PP_3173

2. 2 4 6 dinitrotoluene meisenheimer dihydrideTNT derived hydroxylamines condensation
   4 Hydroxylamino 2 6 dinitrotoluene + 2 4 6 trinitrotoluene Meisenheimer dihydride complex => N N bis 3 5 dinitrotolyl amine + H2O + Nitrite  (cytosol)
   Genes: PP_s0001

3. N N bis 3 5 dinitrotolyl amine extrusion pump
   N N bis 3 5 dinitrotolyl amine [cytosol] + H+ [compartment p] => N N bis 3 5 dinitrotolyl amine [extracellular space] + H+ [cytosol]
   Genes: PP_3425 and PP_3426 and PP_3427

4. TNT nitroreductase 4 Hydroxylamino 2 6 dinitrotoluene
   H+ + 2 Nicotinamide adenine dinucleotide - reduced + 2 4 6 Trinitrotoluene => 4 Hydroxylamino 2 6 dinitrotoluene + H2O + 2 Nicotinamide adenine dinucleotide  (cytosol)
   Genes: nfnB [PP_2432]

5. TNT nitroreductase 2 Hydroxylamino 4 6 dinitrotoluene
   H+ + 2 Nicotinamide adenine dinucleotide phosphate - reduced + 2 4 6 Trinitrotoluene => 2 Hydroxylamino 4 6 dinitrotoluene + H2O + 2 Nicotinamide adenine dinucleotide phosphate  (cytosol)
   Genes: PP_1254 or PP_0920 or PP_1478 or PP_3173

6. 2 4 6 dinitrotoluene meisenheimer dihydrideTNT derived hydroxylamines condensation
   2 Hydroxylamino 4 6 dinitrotoluene + 2 4 6 trinitrotoluene Meisenheimer dihydride complex => N 2 methyl 3 5 dinitrophenyl 4 methyl 3 5 dinitroaniline + H2O + Nitrite  (cytosol)
   Genes: PP_s0001

7. N 2 methyl 3 5 dinitrophenyl 4 methyl 3 5 dinitroaniline extrusion pump
   N 2 methyl 3 5 dinitrophenyl 4 methyl 3 5 dinitroaniline [cytosol] + H+ [compartment p] => N 2 methyl 3 5 dinitrophenyl 4 methyl 3 5 dinitroaniline [extracellular space] + H+ [cytosol]
   Genes: PP_3425 and PP_3426 and PP_3427

8. TNT nitroreductase Meisenheimer monohydride complex forming
   H+ + Nicotinamide adenine dinucleotide phosphate - reduced + 2 2 4 6 Trinitrotoluene => Nicotinamide adenine dinucleotide phosphate + 2 2 4 6 Trinitrotoluene Meisenheimer monohydride complex  (cytosol)
   Genes: PP_0920

9. TNT nitroreductase Meisenheimer dihydride complex forming
   H+ + Nicotinamide adenine dinucleotide phosphate - reduced + 2 2 4 6 Trinitrotoluene Meisenheimer monohydride complex => Nicotinamide adenine dinucleotide phosphate + 2 2 4 6 trinitrotoluene Meisenheimer dihydride complex  (cytosol)
   Genes: PP_0920

10. 2 4 6 trinitrotoluene extrusion pump
   H+ [compartment p] + 2 4 6 Trinitrotoluene [cytosol] => H+ [cytosol] + 2 4 6 Trinitrotoluene [extracellular space]
   Genes: PP_3425 and PP_3426 and PP_3427